A KEGG organism pathway
Organism: Aureimonas sp. OT7 (Prokaryotes > Bacteria > Alphaproteobacteria > Aureimonas) (part 2 of 2)
Genes are placed on KEGG's reference pathway by orthology. The organism may not use every step.

Reaction sequence 14 (genes listed for only part of it):
(2) Malonyl-[acp] methyl ester => 3-Ketoglutaryl-[acp] methyl ester. Malonyl-[acp] methyl ester + Malonyl-[acyl-carrier protein] <=> 3-Ketoglutaryl-[acp] methyl ester + CO2 + Acyl-carrier protein (R10115, EC 2.3.1.179, 2.3.1.41). Catalysed by 3-oxoacyl-[acyl-carrier-protein] synthase I: fabB (IGS74_00050); 3-oxoacyl-[acyl-carrier-protein] synthase II: fabF (IGS74_13670), IGS74_16775, IGS74_16780.
(3) 3-Ketoglutaryl-[acp] methyl ester => 3-Hydroxyglutaryl-[acp] methyl ester. 3-Ketoglutaryl-[acp] methyl ester + NADPH + H+ <=> 3-Hydroxyglutaryl-[acp] methyl ester + NADP+ (R10116, EC 1.1.1.100). Catalysed by 3-oxoacyl-[acyl-carrier protein] reductase: IGS74_02980, IGS74_03185, IGS74_03960, IGS74_06510, IGS74_08730, IGS74_11480, fabG (IGS74_13680), IGS74_16345, IGS74_19205.
(4) 3-Hydroxyglutaryl-[acp] methyl ester => Enoylglutaryl-[acp] methyl ester. 3-Hydroxyglutaryl-[acp] methyl ester <=> Enoylglutaryl-[acp] methyl ester + H2O (R10117, EC 4.2.1.59). Catalysed by 3-hydroxyacyl-[acyl-carrier-protein] dehydratase: fabZ (IGS74_13130).
(5) Enoylglutaryl-[acp] methyl ester => Glutaryl-[acp] methyl ester. Enoylglutaryl-[acp] methyl ester + NADPH + H+ <=> Glutaryl-[acp] methyl ester + NADP+ (R10118, EC 1.3.1.10). Catalysed by enoyl-[acyl-carrier protein] reductase I: fabI (IGS74_00055), fabI (IGS74_08450).
(6) Glutaryl-[acp] methyl ester => 3-Ketopimeloyl-[acp] methyl ester. Glutaryl-[acp] methyl ester + Malonyl-[acyl-carrier protein] <=> 3-Ketopimeloyl-[acp] methyl ester + CO2 + Acyl-carrier protein (R10119, EC 2.3.1.179, 2.3.1.41). Catalysed by 3-oxoacyl-[acyl-carrier-protein] synthase I: fabB; 3-oxoacyl-[acyl-carrier-protein] synthase II: fabF, IGS74_16775, IGS74_16780.
(7) 3-Ketopimeloyl-[acp] methyl ester => 3-Hydroxypimeloyl-[acp] methyl ester. 3-Ketopimeloyl-[acp] methyl ester + NADPH + H+ <=> 3-Hydroxypimeloyl-[acp] methyl ester + NADP+ (R10120, EC 1.1.1.100). Catalysed by 3-oxoacyl-[acyl-carrier protein] reductase: IGS74_02980, IGS74_03185, IGS74_03960, IGS74_06510, IGS74_08730, IGS74_11480, fabG, IGS74_16345, IGS74_19205.
(8) 3-Hydroxypimeloyl-[acp] methyl ester => Enoylpimeloyl-[acp] methyl ester. 3-Hydroxypimeloyl-[acp] methyl ester <=> Enoylpimeloyl-[acp] methyl ester + H2O (R10121, EC 4.2.1.59). Catalysed by 3-hydroxyacyl-[acyl-carrier-protein] dehydratase: fabZ.
(9) Enoylpimeloyl-[acp] methyl ester => Pimeloyl-[acyl-carrier protein] methyl ester. Enoylpimeloyl-[acp] methyl ester + NADPH + H+ <=> Pimeloyl-[acyl-carrier protein] methyl ester + NADP+ (R10122, EC 1.3.1.10). Catalysed by enoyl-[acyl-carrier protein] reductase I: fabI.
(10) Pimeloyl-[acyl-carrier protein] methyl ester => Pimeloyl-[acyl-carrier protein]. Reaction R09725. No gene is listed for this step.

Reaction sequence 15:
(1) L-Glutamine => Carbamoyl phosphate. 2 ATP + L-Glutamine + HCO3- + H2O <=> 2 ADP + Orthophosphate + L-Glutamate + Carbamoyl phosphate (R00575, EC 6.3.5.5). Catalysed by carbamoyl-phosphate synthase large subunit: carB (IGS74_05190); carbamoyl-phosphate synthase small subunit: carA (IGS74_05195).
(2) Carbamoyl phosphate => N-Carbamoyl-L-aspartate. Carbamoyl phosphate + L-Aspartate <=> Orthophosphate + N-Carbamoyl-L-aspartate (R01397, EC 2.1.3.2). Catalysed by aspartate carbamoyltransferase catalytic subunit: IGS74_10480.
(3) N-Carbamoyl-L-aspartate => (S)-Dihydroorotate. (S)-Dihydroorotate + H2O <=> N-Carbamoyl-L-aspartate (R01993, EC 3.5.2.3). Catalysed by dihydroorotase: IGS74_10475, IGS74_15520.
(4) (S)-Dihydroorotate => Orotate. (S)-Dihydroorotate + Quinone <=> Orotate + Hydroquinone (R01868, EC 1.3.5.2). Catalysed by dihydroorotate dehydrogenase: IGS74_08810.
(5) Orotate + 5-Phospho-alpha-D-ribose 1-diphosphate => Orotidine 5'-phosphate. Orotidine 5'-phosphate + Diphosphate <=> Orotate + 5-Phospho-alpha-D-ribose 1-diphosphate (R01870, EC 2.4.2.10). Catalysed by orotate phosphoribosyltransferase: IGS74_15570.
(6) Orotidine 5'-phosphate => UMP. Orotidine 5'-phosphate <=> UMP + CO2 (R00965, EC 4.1.1.23). Catalysed by orotidine-5'-phosphate decarboxylase: pyrF (IGS74_02725).

Reaction sequence 16 (genes listed for only part of it):
(1) Chorismate <=> 4-Hydroxybenzoate. Reaction R01302. No gene is listed for this step.
(2) 4-Hydroxybenzoate + all-trans-Polyprenyl diphosphate => 4-Hydroxy-3-polyprenylbenzoate. all-trans-Polyprenyl diphosphate + 4-Hydroxybenzoate <=> 4-Hydroxy-3-polyprenylbenzoate + Diphosphate (R05000, EC 2.5.1.39). Catalysed by 4-hydroxybenzoate polyprenyltransferase: IGS74_08325.
(3) 4-Hydroxy-3-polyprenylbenzoate => 2-Polyprenylphenol. Reaction R04985. No gene is listed for this step.
(4) 2-Polyprenylphenol => 2-Polyprenyl-6-hydroxyphenol. Reaction R08768. No gene is listed for this step.
(5) 2-Polyprenyl-6-hydroxyphenol => 2-Polyprenyl-6-methoxyphenol. 2-Polyprenyl-6-hydroxyphenol + S-Adenosyl-L-methionine <=> 2-Polyprenyl-6-methoxyphenol + S-Adenosyl-L-homocysteine (R08769, EC 2.1.1.222). Catalysed by 2-polyprenyl-6-hydroxyphenyl methylase / 3-demethylubiquinone-9 3-methyltransferase: ubiG (IGS74_18335).
(6) 2-Polyprenyl-6-methoxyphenol => 2-Methoxy-6-all-trans-polyprenyl-1,4-benzoquinol. 2-Polyprenyl-6-methoxyphenol + Oxygen <=> 2-Methoxy-6-all-trans-polyprenyl-1,4-benzoquinol + H2O (R12658, EC 1.14.13.-). Catalysed by 2-octaprenyl-6-methoxyphenol hydroxylase: IGS74_00190, IGS74_13415.
(7) 2-Methoxy-6-all-trans-polyprenyl-1,4-benzoquinol => 5-Methoxy-2-methyl-3-(all-trans-polyprenyl)benzene-1,4-diol. S-Adenosyl-L-methionine + 2-Methoxy-6-all-trans-polyprenyl-1,4-benzoquinol <=> S-Adenosyl-L-homocysteine + 5-Methoxy-2-methyl-3-(all-trans-polyprenyl)benzene-1,4-diol (R09737, EC 2.1.1.201). Catalysed by demethylmenaquinone methyltransferase / 2-methoxy-6-polyprenyl-1,4-benzoquinol methylase: ubiE (IGS74_19825).
(8) 5-Methoxy-2-methyl-3-(all-trans-polyprenyl)benzene-1,4-diol => 3-Demethylubiquinol. Reaction R12067. No gene is listed for this step.
(9) 3-Demethylubiquinol => Ubiquinol. S-Adenosyl-L-methionine + 3-Demethylubiquinol <=> S-Adenosyl-L-homocysteine + Ubiquinol (R12657, EC 2.1.1.64). Catalysed by 2-polyprenyl-6-hydroxyphenyl methylase / 3-demethylubiquinone-9 3-methyltransferase: ubiG.

Reaction sequence 17 (genes listed for only part of it):
(1) D-Erythrose 4-phosphate <=> 4-Phospho-D-erythronate. Reaction R01825. No gene is listed for this step.
(2) 4-Phospho-D-erythronate <=> 2-Oxo-3-hydroxy-4-phosphobutanoate. Reaction R04210. No gene is listed for this step.
(3) 2-Oxo-3-hydroxy-4-phosphobutanoate <=> O-Phospho-4-hydroxy-L-threonine. O-Phospho-4-hydroxy-L-threonine + 2-Oxoglutarate <=> 2-Oxo-3-hydroxy-4-phosphobutanoate + L-Glutamate (R05085, EC 2.6.1.52). Catalysed by phosphoserine aminotransferase: IGS74_16510.
(4) O-Phospho-4-hydroxy-L-threonine => 2-Amino-3-oxo-4-phosphonooxybutyrate. O-Phospho-4-hydroxy-L-threonine + NAD+ <=> 2-Amino-3-oxo-4-phosphonooxybutyrate + NADH + H+ (R05681, EC 1.1.1.262). Catalysed by 4-hydroxythreonine-4-phosphate dehydrogenase: IGS74_04060, pdxA (IGS74_13635), IGS74_16395.
(5) 2-Amino-3-oxo-4-phosphonooxybutyrate => 3-Amino-2-oxopropyl phosphate. 2-Amino-3-oxo-4-phosphonooxybutyrate <=> 3-Amino-2-oxopropyl phosphate + CO2 (R07406, EC 1.1.1.262). Catalysed by 4-hydroxythreonine-4-phosphate dehydrogenase: IGS74_04060, pdxA, IGS74_16395.
(6) 3-Amino-2-oxopropyl phosphate => Pyridoxine phosphate. 3-Amino-2-oxopropyl phosphate + 1-Deoxy-D-xylulose 5-phosphate <=> Pyridoxine phosphate + Orthophosphate + 2 H2O (R05838, EC 2.6.99.2). Catalysed by pyridoxine 5-phosphate synthase: IGS74_16860.
(7) Pyridoxine phosphate => Pyridoxal phosphate. Pyridoxine phosphate + Oxygen <=> Hydrogen peroxide + Pyridoxal phosphate (R00278, EC 1.4.3.5). Catalysed by pyridoxamine 5'-phosphate oxidase: pdxH (IGS74_08465).

Reaction sequence 18 (genes listed for only part of it):
(1) Sulfur-carrier protein => Adenylyl-[sulfur-carrier protein]. Reaction R07459. No gene is listed for this step.
(2) Adenylyl-[sulfur-carrier protein] => Thiocarboxy-[sulfur-carrier protein]. Reaction R07461. No gene is listed for this step.
(3) New starting compound: Glycine => Iminoglycine. Glycine + Oxygen <=> Iminoglycine + Hydrogen peroxide (R07463, EC 1.4.3.19). Catalysed by glycine oxidase: IGS74_09325.
(4) 1-Deoxy-D-xylulose 5-phosphate + Iminoglycine + Thiocarboxy-[sulfur-carrier protein] => 2-[(2R,5Z)-2-Carboxy-4-methylthiazol-5(2H)-ylidene]ethyl phosphate. 1-Deoxy-D-xylulose 5-phosphate + Iminoglycine + Thiocarboxy-[sulfur-carrier protein] <=> 2-[(2R,5Z)-2-Carboxy-4-methylthiazol-5(2H)-ylidene]ethyl phosphate + Sulfur-carrier protein + 2 H2O (R10247, EC 2.8.1.10). Catalysed by thiazole synthase: IGS74_09335.
(5) 2-[(2R,5Z)-2-Carboxy-4-methylthiazol-5(2H)-ylidene]ethyl phosphate => 2-(2-Carboxy-4-methylthiazol-5-yl)ethyl phosphate. Reaction R09977. No gene is listed for this step.
(6) New starting compound: Aminoimidazole ribotide => 4-Amino-2-methyl-5-(phosphooxymethyl)pyrimidine. Aminoimidazole ribotide + S-Adenosyl-L-methionine <=> 4-Amino-2-methyl-5-(phosphooxymethyl)pyrimidine + 5'-Deoxyadenosine + L-Methionine + Formate + CO (R03472, EC 4.1.99.17). Catalysed by phosphomethylpyrimidine synthase: thiC (IGS74_09320).
(7) 4-Amino-2-methyl-5-(phosphooxymethyl)pyrimidine => 4-Amino-5-hydroxymethyl-2-methylpyrimidine diphosphate. ATP + 4-Amino-2-methyl-5-(phosphooxymethyl)pyrimidine <=> ADP + 4-Amino-5-hydroxymethyl-2-methylpyrimidine diphosphate (R04509, EC 2.7.4.7). Catalysed by hydroxymethylpyrimidine/phosphomethylpyrimidine kinase: thiD (IGS74_02875).
(8) 4-Amino-5-hydroxymethyl-2-methylpyrimidine diphosphate + 2-(2-Carboxy-4-methylthiazol-5-yl)ethyl phosphate => Thiamin monophosphate. 4-Amino-5-hydroxymethyl-2-methylpyrimidine diphosphate + 2-(2-Carboxy-4-methylthiazol-5-yl)ethyl phosphate <=> Thiamin monophosphate + Diphosphate + CO2 (R10712, EC 2.5.1.3). Catalysed by thiamine-phosphate pyrophosphorylase: IGS74_08070, IGS74_09340.
(9) Thiamin monophosphate => Thiamin diphosphate. Reaction R00617. No gene is listed for this step.

Reaction sequence 19 (genes listed for only part of it):
(1) L-Valine <=> 3-Methyl-2-oxobutanoic acid. L-Valine + 2-Oxoglutarate <=> 3-Methyl-2-oxobutanoic acid + L-Glutamate (R01214, EC 2.6.1.42). Catalysed by branched-chain amino acid aminotransferase: IGS74_06240, IGS74_07480.
(2) 3-Methyl-2-oxobutanoic acid => 2-Dehydropantoate. 5,10-Methylenetetrahydrofolate + 3-Methyl-2-oxobutanoic acid + H2O <=> Tetrahydrofolate + 2-Dehydropantoate (R01226, EC 2.1.2.11). Catalysed by 3-methyl-2-oxobutanoate hydroxymethyltransferase: panB (IGS74_01220).
(3) 2-Dehydropantoate => (R)-Pantoate. Reaction R02472. No gene is listed for this step.
(4) New starting compound: L-Aspartate => beta-Alanine. Reaction R00489. No gene is listed for this step.
(5) (R)-Pantoate + beta-Alanine => Pantothenate. ATP + (R)-Pantoate + beta-Alanine <=> AMP + Diphosphate + Pantothenate (R02473, EC 6.3.2.1). Catalysed by pantoate--beta-alanine ligase: IGS74_01215.

Reaction sequence 20 (genes listed for only part of it):
(1) D-Glyceraldehyde 3-phosphate => (5-Formylfuran-3-yl)methyl phosphate. (5-Formylfuran-3-yl)methyl phosphate + Orthophosphate + 2 H2O <=> 2 D-Glyceraldehyde 3-phosphate (R10935, EC 4.2.3.153). Catalysed by (5-formylfuran-3-yl)methyl phosphate synthase: IGS74_05730.
(2) (5-Formylfuran-3-yl)methyl phosphate => [5-(Aminomethyl)furan-3-yl]methyl phosphate. Reaction R11038. No gene is listed for this step.
(3) [5-(Aminomethyl)furan-3-yl]methyl phosphate => [5-(Aminomethyl)furan-3-yl]methyl diphosphate. [5-(Aminomethyl)furan-3-yl]methyl phosphate + ATP <=> [5-(Aminomethyl)furan-3-yl]methyl diphosphate + ADP (R11039, EC 2.7.4.31). Catalysed by 5-(aminomethyl)-3-furanmethanol phosphate kinase: IGS74_05735.
(4) New starting compound: L-Tyrosine => Tyramine. Reaction R00736. No gene is listed for this step.
(5) Tyramine => gamma-Glutamyltyramine. Reaction R10902. No gene is listed for this step.
(6) [5-(Aminomethyl)furan-3-yl]methyl diphosphate + gamma-Glutamyltyramine => (4-{4-[2-(gamma-L-Glutamylamino)ethyl]phenoxymethyl}furan-2-yl)methanamine. [5-(Aminomethyl)furan-3-yl]methyl diphosphate + gamma-Glutamyltyramine <=> (4-{4-[2-(gamma-L-Glutamylamino)ethyl]phenoxymethyl}furan-2-yl)methanamine + Diphosphate (R11040, EC 2.5.1.131). Catalysed by (4-(4-[2-(gamma-L-glutamylamino)ethyl]phenoxymethyl)furan-2-yl)methanamine synthase: IGS74_05755.

Further reactions:
Demethylmenaquinol => Menaquinol. Demethylmenaquinol + S-Adenosyl-L-methionine <=> Menaquinol + S-Adenosyl-L-homocysteine (R09736, EC 2.1.1.163). Catalysed by demethylmenaquinone methyltransferase / 2-methoxy-6-polyprenyl-1,4-benzoquinol methylase: ubiE.
Coproporphyrin III => Fe-coproporphyrin III. Fe-coproporphyrin III + 2 H+ <=> Coproporphyrin III + Fe2+ (R11329, EC 4.99.1.9). Catalysed by protoporphyrin/coproporphyrin ferrochelatase: IGS74_09965.
Glycine => 5-Aminolevulinate. Succinyl-CoA + Glycine <=> 5-Aminolevulinate + CoA + CO2 (R00830, EC 2.3.1.37). Catalysed by 5-aminolevulinate synthase: hemA (IGS74_08845).
Sirohydrochlorin => Siroheme. Siroheme + 2 H+ <=> Fe2+ + Sirohydrochlorin (R02864, EC 4.99.1.4). Catalysed by uroporphyrin-III C-methyltransferase / precorrin-2 dehydrogenase / sirohydrochlorin ferrochelatase: cobA.
6-(Hydroxymethyl)-7,8-dihydropterin => Dihydropteroate. 6-(Hydroxymethyl)-7,8-dihydropterin + 4-Aminobenzoate <=> Dihydropteroate + H2O (R03066, EC 2.5.1.15). Catalysed by dihydropteroate synthase: folP (IGS74_09710).
6-Hydroxymethyl-7,8-dihydropterin diphosphate => Dihydropteroate. 6-Hydroxymethyl-7,8-dihydropterin diphosphate + 4-Aminobenzoate <=> Diphosphate + Dihydropteroate (R03067, EC 2.5.1.15). Catalysed by dihydropteroate synthase: folP.
Dihydropteroate => Dihydrofolate. ATP + Dihydropteroate + L-Glutamate <=> ADP + Orthophosphate + Dihydrofolate (R02237, EC 6.3.2.12, 6.3.2.17). Catalysed by dihydrofolate synthase / folylpolyglutamate synthase: IGS74_02680.
Dihydrofolate <=> Tetrahydrofolate. Tetrahydrofolate + NAD+ <=> Dihydrofolate + NADH + H+ (R00936, EC 1.5.1.3). Catalysed by dihydrofolate reductase: IGS74_16910.
Dihydrofolate <=> Tetrahydrofolate. Tetrahydrofolate + NADP+ <=> Dihydrofolate + NADPH + H+ (R00939, EC 1.5.1.3). Catalysed by dihydrofolate reductase: IGS74_16910.
D-Glucose 1-phosphate => UDP-glucose. UTP + D-Glucose 1-phosphate <=> Diphosphate + UDP-glucose (R00289, EC 2.7.7.9). Catalysed by UTP--glucose-1-phosphate uridylyltransferase: galU (IGS74_07915).
UDP-glucose => UDP-glucuronate. UDP-glucose + H2O + 2 NAD+ <=> UDP-glucuronate + 2 NADH + 2 H+ (R00286, EC 1.1.1.22). Catalysed by UDPglucose 6-dehydrogenase: IGS74_12455.
L-Gulonate => L-Gulono-1,4-lactone. L-Gulono-1,4-lactone + H2O <=> L-Gulonate (R02933, EC 3.1.1.17). Catalysed by gluconolactonase: IGS74_05970.
Thiamine => Thiamin diphosphate. ATP + Thiamine <=> AMP + Thiamin diphosphate (R00619, EC 2.7.6.2). Catalysed by thiamine pyrophosphokinase: IGS74_18390.
3-Aminopropanal => beta-Alanine. 3-Aminopropanal + NAD+ + H2O <=> beta-Alanine + NADH + H+ (R00904, EC 1.2.1.3). Catalysed by aldehyde dehydrogenase (NAD+): IGS74_12890.
Chorismate => 4-Amino-4-deoxychorismate. Chorismate + L-Glutamine <=> 4-Amino-4-deoxychorismate + L-Glutamate (R01716, EC 2.6.1.85). Catalysed by para-aminobenzoate synthetase component II: IGS74_19350; para-aminobenzoate synthetase component I: pabB (IGS74_19345).
Phylloquinone => Phylloquinol. Phylloquinone + NADH + H+ <=> Phylloquinol + NAD+ (R03816, EC 1.6.5.2). Catalysed by NAD(P)H dehydrogenase (quinone): wrbA (IGS74_02785), wrbA (IGS74_11210); NAD(P)H dehydrogenase (quinone): IGS74_18940.
Heme => Heme O. Heme + H2O + trans,trans-Farnesyl diphosphate <=> Heme O + Diphosphate (R07411, EC 2.5.1.141). Catalysed by heme o synthase: IGS74_08490.
Heme O => Heme A. Heme O + H2O + 2 Acceptor <=> Heme A + 2 Reduced acceptor (R07412, EC 1.17.99.9). Catalysed by heme a synthase: IGS74_14590.
GTP => 7,8-Dihydroneopterin 3'-triphosphate. GTP + H2O <=> 7,8-Dihydroneopterin 3'-triphosphate + Formate (R00424, EC 3.5.4.16). Catalysed by GTP cyclohydrolase IA: folE (IGS74_14470).
4-Methyl-5-(2-phosphooxyethyl)thiazole + 4-Amino-5-hydroxymethyl-2-methylpyrimidine diphosphate => Thiamin monophosphate. 4-Amino-5-hydroxymethyl-2-methylpyrimidine diphosphate + 4-Methyl-5-(2-phosphooxyethyl)thiazole <=> Diphosphate + Thiamin monophosphate (R03223, EC 2.5.1.3). Catalysed by thiamine-phosphate pyrophosphorylase: IGS74_08070, IGS74_09340.
Menaquinone => Menaquinol. Menaquinone + H+ + NADH <=> Menaquinol + NAD+ (R02964, EC 1.6.5.2). Catalysed by NAD(P)H dehydrogenase (quinone): wrbA; NAD(P)H dehydrogenase (quinone): IGS74_18940.
NAD+ => NADP+. ATP + NAD+ <=> ADP + NADP+ (R00104, EC 2.7.1.23). Catalysed by NAD+ kinase: IGS74_14395.
Dihydrofolate <=> Folate. Dihydrofolate + NAD+ <=> Folate + NADH + H+ (R02235, EC 1.5.1.3). Catalysed by dihydrofolate reductase: IGS74_16910.
Folate => Tetrahydrofolate. Tetrahydrofolate + 2 NAD+ <=> Folate + 2 NADH + 2 H+ (R00937, EC 1.5.1.3). Catalysed by dihydrofolate reductase: IGS74_16910.
Tetrahydrofolate <=> THF-L-glutamate. ATP + Tetrahydrofolate + L-Glutamate <=> ADP + Orthophosphate + THF-L-glutamate (R00942, EC 6.3.2.17). Catalysed by dihydrofolate synthase / folylpolyglutamate synthase: IGS74_02680.
Folate => Tetrahydrofolate. Tetrahydrofolate + 2 NADP+ <=> Folate + 2 NADPH + 2 H+ (R00940, EC 1.5.1.3). Catalysed by dihydrofolate reductase: IGS74_16910.
Dihydrofolate <=> Folate. Dihydrofolate + NADP+ <=> Folate + NADPH + H+ (R02236, EC 1.5.1.3). Catalysed by dihydrofolate reductase: IGS74_16910.
UDP-glucuronate <=> UDP-D-galacturonate (R01385, EC 5.1.3.6). Catalysed by UDP-glucuronate 4-epimerase: IGS74_03190, IGS74_12460.
4-Amino-5-hydroxymethyl-2-methylpyrimidine => 4-Amino-2-methyl-5-(phosphooxymethyl)pyrimidine. ATP + 4-Amino-5-hydroxymethyl-2-methylpyrimidine <=> ADP + 4-Amino-2-methyl-5-(phosphooxymethyl)pyrimidine (R03471, EC 2.7.1.49). Catalysed by hydroxymethylpyrimidine/phosphomethylpyrimidine kinase: thiD.
Enzyme N6-(dihydrolipoyl)lysine <=> Enzyme N6-(lipoyl)lysine. Enzyme N6-(dihydrolipoyl)lysine + NAD+ <=> Enzyme N6-(lipoyl)lysine + NADH + H+ (R07618, EC 1.8.1.4). Catalysed by dihydrolipoyl dehydrogenase: IGS74_01895, lpdA (IGS74_12995).
Pyridoxal <=> Pyridoxal phosphate. ATP + Pyridoxal <=> ADP + Pyridoxal phosphate (R00174, EC 2.7.1.35). Catalysed by pyridoxine kinase: pdxY (IGS74_01950).
L-Methionine => S-Adenosyl-L-methionine. Orthophosphate + Diphosphate + S-Adenosyl-L-methionine <=> ATP + L-Methionine + H2O (R00177, EC 2.5.1.6). Catalysed by S-adenosylmethionine synthetase: IGS74_05485.
Nicotinate => Nicotinate D-ribonucleotide. Nicotinate D-ribonucleotide + Diphosphate + ADP + Orthophosphate <=> Nicotinate + 5-Phospho-alpha-D-ribose 1-diphosphate + ATP + H2O + H+ (R01724, EC 6.3.4.21). Catalysed by nicotinate phosphoribosyltransferase: pncB (IGS74_05620).
Cob(I)alamin => Cobamide coenzyme. ATP + Cob(I)alamin <=> Triphosphate + Cobamide coenzyme (R01492, EC 2.5.1.17). Catalysed by cob(I)alamin adenosyltransferase: IGS74_00075; cob(I)alamin adenosyltransferase: cobO.
Pyridoxine <=> Pyridoxine phosphate. ATP + Pyridoxine <=> ADP + Pyridoxine phosphate (R01909, EC 2.7.1.35). Catalysed by pyridoxine kinase: pdxY.
7,8-Dihydromethanopterin => 5,6,7,8-Tetrahydromethanopterin. 5,6,7,8-Tetrahydromethanopterin + NADP+ <=> 7,8-Dihydromethanopterin + H+ + NADPH (R03388, EC 1.5.1.47). Catalysed by dihydromethanopterin reductase: IGS74_19355.
L-Cysteine => [Enzyme]-S-sulfanylcysteine. [Enzyme]-cysteine + L-Cysteine <=> [Enzyme]-S-sulfanylcysteine + L-Alanine (R07460, EC 2.8.1.7). Catalysed by cysteine desulfurase: IGS74_13470.
7,8-Dihydrobiopterin => Tetrahydrobiopterin. Tetrahydrobiopterin + NADP+ <=> 7,8-Dihydrobiopterin + NADPH + H+ (R11765, EC 1.5.1.3). Catalysed by dihydrofolate reductase: IGS74_16910.
THF-polyglutamate <=> THF-polyglutamate. ATP + THF-polyglutamate(n) + L-Glutamate <=> ADP + Orthophosphate + THF-polyglutamate(n+1) (R04241, EC 6.3.2.17). Catalysed by dihydrofolate synthase / folylpolyglutamate synthase: IGS74_02680.

Other genes on the map:
folK (IGS74_09715): 2-amino-4-hydroxy-6-hydroxymethyldihydropteridine diphosphokinase [K00950; EC 2.7.6.3]

This pathway is Biosynthesis of cofactors - Aureimonas sp. OT7.
KEGG pathway aala01240

Modules complete in this genome:
Adenine ribonucleotide biosynthesis, IMP => ADP,ATP (M00049)
Pyrimidine ribonucleotide biosynthesis, UMP => UDP/UTP,CDP/CTP (M00052)
C1-unit interconversion, prokaryotes (M00140)
NAD biosynthesis, aspartate => quinolinate => NAD (M00115)
Glutathione biosynthesis, glutamate => glutathione (M00118)
Coenzyme A biosynthesis, pantothenate => CoA (M00120)
Lipoic acid biosynthesis, plants and bacteria, octanoyl-ACP => dihydrolipoyl-E2/H (M00881)
Molybdenum cofactor biosynthesis, GTP => molybdenum cofactor (M00880)
